Organism: Heliobacterium modesticaldum Ice1
Category: Metabolite Pathway / Metabolic
Propagated by homology from SMP0653536

## Summary
The metabolism of 1-Acyl-sn-glycero-3-phosphoethanolamine compounds represents a tightly coordinated sequence of biosynthetic and degradative processes that connect lipid metabolism with central carbon pathways such as glycolysis. The pathway typically begins with the formation of glycerol 3-phosphate, generated through the NADPH-dependent reduction of dihydroxyacetone phosphate (DHAP) by glycerol-3-phosphate dehydrogenase, linking the lipid pathway to glycolytic intermediates. This glycerol 3-phosphate then serves as a foundational scaffold for phospholipid biosynthesis. In the first acylation step, glycerol-3-phosphate acyltransferase transfers an acyl group from a corresponding acyl-CoA (such as lauroyl-, myristoyl-, or palmitoyl-CoA) to the sn-1 position, producing a lysophosphatidic acid (LysoPA) species. A second acyl chain, typically unsaturated, is added at the sn-2 position by 1-acylglycerol-3-phosphate O-acyltransferase, forming a fully acylated phosphatidic acid (PA). This PA is then activated by CDP-diglyceride synthetase using cytidine triphosphate (CTP) to yield CDP-diacylglycerol (CDP-DG), a key intermediate in the biosynthesis of phospholipids. Through the action of phosphatidylserine synthase, L-serine is incorporated to form phosphatidylserine (PS), which is subsequently decarboxylated by phosphatidylserine decarboxylase to produce phosphatidylethanolamine (PE). This PE can then undergo N-acylation of its ethanolamine headgroup, catalyzed by phospholipase A1, which transfers an additional acyl group (often saturated) from an acyl-CoA to form 1-Acyl-sn-glycero-3-phosphoethanolamine (N-acyl-PE). At this point, the N-acyl-PE molecule may function as a membrane-associated signaling or structural lipid. However, it can also be routed back into central metabolism. Glycerophosphoryl diester phosphodiesterase hydrolyzes the compound to yield 1-acyl-sn-glycerol 3-phosphate, ethanolamine, and a proton. The liberated ethanolamine is further catabolized by ethanolamine ammonia-lyase, which converts it into acetaldehyde and ammonia. Acetaldehyde is then oxidized by acetaldehyde dehydrogenase in the presence of NAD⁺ and Coenzyme A to form acetyl-CoA, a core metabolic intermediate that feeds directly into the TCA cycle or glycolysis via the acetyl-CoA.

Pathway: 2-Acyl-sn-glycero-3-phosphoglycerol (N-C16:0) metabolism (SMP0710153)